One subsystem of rk_C_griseus (natJimenez/eukaryo_methods), a genome-scale metabolic model of an organism or community that the file does not name: 11 reactions and 7 genes.
The model file names no subsystems; reactions are grouped by the subsystem or pathway that their identifiers have in BiGG, VMH, KEGG or MetaCyc, so a group may be only a fragment of its pathway.

1. trans-3-Chloro-2-propene-1-ol:NAD+ oxidoreductase, EC 1.1.1.1
   NAD+ + trans-3-Chloro-2-propene-1-ol ⇌ NADH + H+ + trans-3-Chloroallyl aldehyde  (system)
   Genes: EGW03289.1 or EGW12439.1
   KEGG R05233
   Note: Included by getKEGGModelForOrganism (using HMMs)

2. MNXR109413, EC 1.2.1.3
   H2O + trans-3-Chloroallyl aldehyde ⇌ 2 H+ + trans-3-Chloroacrylic acid  (system)
   Genes: EGW12364.1 or EGW04004.1
   KEGG R05237
   Note: Included by getKEGGModelForOrganism (using HMMs)

3. cis-3-chloro-2-propene-1-ol:NAD+ oxidoreductase, EC 1.1.1.1
   NAD+ + cis-3-Chloro-2-propene-1-ol ⇌ NADH + H+ + cis-3-Chloroallyl aldehyde  (system)
   Genes: EGW03289.1 or EGW12439.1
   KEGG R05234
   Note: Included by getKEGGModelForOrganism (using HMMs)

4. MNXR109414, EC 1.2.1.3
   H2O + cis-3-Chloroallyl aldehyde ⇌ 2 H+ + cis-3-Chloroacrylic acid  (system)
   Genes: EGW12364.1 or EGW04004.1
   KEGG R05238
   Note: Included by getKEGGModelForOrganism (using HMMs)

5. Chloroacetaldehyde:NAD+ oxidoreductase, EC 1.2.1.3
   H2O + NAD+ + Chloroacetaldehyde ⇌ NADH + H+ + Chloroacetic acid  (system)
   Genes: EGW12364.1 or EGW04004.1
   Rhea 30050; KEGG R05286
   Note: Included by getKEGGModelForOrganism (using HMMs)

6. ethylene oxide hydrolase, EC 3.3.2.10
   H2O + Ethylene oxide ⇌ Ethylene glycol  (system)
   Genes: EGW05787.1 or EGW07957.1 or EGV95481.1
   KEGG R05842
   Note: Included by getKEGGModelForOrganism (using HMMs)

7. MNXR112579
   TCE epoxide ⇌ CO  (system)
   KEGG R09142
   Note: Included by getKEGGModelForOrganism (using HMMs). Spontaneous reaction

8. MNXR112580
   TCE epoxide ⇌ Dichloroacetate  (system)
   KEGG R09143
   Note: Included by getKEGGModelForOrganism (using HMMs). Spontaneous reaction

9. MNXR112581
   TCE epoxide ⇌ Glyoxylate  (system)
   KEGG R09144
   Note: Included by getKEGGModelForOrganism (using HMMs). Spontaneous reaction

10. MNXR112582
   TCE epoxide ⇌ Formate  (system)
   KEGG R09145
   Note: Included by getKEGGModelForOrganism (using HMMs). Spontaneous reaction

11. MNXR112586, EC 1.1.-.-
   Trichloroethanol ⇌ Chloral  (system)
   KEGG R09149
   Note: Included by getKEGGModelForOrganism (using HMMs). Spontaneous reaction

Subsystem: Chloroalkane and chloroalkene degradation